Pathway: Exopolysaccharide biosynthesis - Pseudomonas putida F1
KEGG pathway ppf00543
Organism: Pseudomonas putida F1 (Prokaryotes > Bacteria > other Gammaproteobacteria > Pseudomonas)
The steps and any description are KEGG's general ones. This genome's genes are matched to them by orthology.
Class: Metabolism > Glycan biosynthesis and metabolism

[Genes]
* Pput_4438: hypothetical protein [K19290; EC 2.4.1.33]
* Pput_4439: type IV pilus assembly PilZ [K19291; EC 2.4.1.33]
* Pput_4445: membrane bound O-acyl transferase, MBOAT family protein [K19294]
* Pput_4446: hypothetical protein [K19295]
* Pput_4447: hypothetical protein [K19296]
* Pput_4443: hypothetical protein [K19293]
* Pput_3617: glycosyl transferase, group 1 [K21001]
* Pput_0243: serine O-acetyltransferase [K00640; EC 2.3.1.30]
* Pput_2578: serine O-acetyltransferase [K00640; EC 2.3.1.30]
* Pput_0870: serine O-acetyltransferase [K00640; EC 2.3.1.30]
* Pput_1149: serine O-acetyltransferase [K00640; EC 2.3.1.30]
* Pput_3318: acyltransferase 3 [K16568]
